iMiceBrain_APOE_annotated_FINAL (BaloniLab/iMiceBrain): Methionine and cysteine metabolism
Organism: Mus musculus
32 reactions and 26 genes.

reaction | equation | compartment | EC | gene rule | PMID
2AMACSULT: 2-Aminoacrylate sulfotransferase | Nicotinamide Adenine Dinucleotide Phosphate - Reduced + 3'-Phosphoadenylyl Sulfate + 2-Aminoacrylic Acid => Nicotinamide Adenine Dinucleotide Phosphate + Adenosine 3,5-Bismonophosphate + L-Cysteic Acid | cytoplasm | - | Sult1a1 | -
RE2640C: N-Acyl-Aliphatic-L-Amino Acid Amidohydrolase | Water + N-Acetylmethionine <=> Acetate + L-Methionine | cytoplasm | 3.5.1.14 | Acy1 | -
METAT: Methionine adenosyltransferase | Water + Adenosine Triphosphate + L-Methionine => Diphosphate + Orthophosphate + S-Adenosyl-L-Methionine | cytoplasm | 2.5.1.6 | Mat1a or (Mat2b and Mat2a) | -
HMR_3915: Histamine N-Methyltransferase | S-Adenosyl-L-Methionine + 5,6,7,8-Tetrahydrofolate => S-Adenosyl-L-Homocysteine + 5-Methyltetrahydrofolate | cytoplasm | - | Hnmt | -
METS: Methionine synthase | L-Homocysteine + 5-Methyltetrahydrofolate => Proton + 5,6,7,8-Tetrahydrofolate + L-Methionine | cytoplasm | 2.1.1.13 | Mtr | -
UNK3: 2-keto-4-methylthiobutyrate transamination | L-Glutamate + 2-Keto-4-Methylthiobutyrate <=> 2-Oxoglutarate + L-Methionine | cytoplasm | 2.6.1.5, 2.6.1.57 | - | -
CYSTA: Cysteine transaminase | 2-Oxoglutarate + L-Cysteine <=> L-Glutamate + 3-Mercaptopyruvate | cytoplasm | 2.6.1.1, 2.6.1.3 | Got1 | -
r0595: 3-Mercaptopyruvate:cyanide sulfurtransferase Cysteine metabolism EC:2.8.1.2 | Proton + 3-Mercaptopyruvate + Sulfite => Thiosulfate + Pyruvate | cytoplasm | - | Mpst or Tst | -
r0193: L-Cysteine L-homocysteine-lyase (deaminating) Cysteine metabolism EC:4.4.1.1 | Water + L-Cysteine <=> Proton + Hydrosulfide + Pyruvate + Ammonium | cytoplasm | - | Cth | -
r0210: L-Serine hydro-lyase (adding homocysteine) Glycine, serine and threonine metabolism EC:4.2.1.22 | Proton + Hydrosulfide + L-Serine => Water + L-Cysteine | cytoplasm | - | Cbs | -
r0027: NADPH:CoA-glutathione oxidoreductase EC:1.8.1.9 | Nicotinamide Adenine Dinucleotide Phosphate + 2 L-Cysteine <=> Proton + Nicotinamide Adenine Dinucleotide Phosphate - Reduced + L-Cystine | cytoplasm | 1.8.1.10 | Txnrd2 or Txnrd1 | -
CYSGLTH: Glutathione:cystine oxidoreductase | 2 Reduced Glutathione + L-Cystine <=> 2 L-Cysteine + Glutathione Disulfide (Oxidized Glutathione) | cytoplasm | 1.8.4.4 | - | -
HMR_3996: L-Cysteine:NAD+ Oxidoreductase; | Nicotinamide Adenine Dinucleotide + 2 L-Cysteine => Proton + Nicotinamide Adenine Dinucleotide - Reduced + L-Cystine | cytoplasm | - | - | -
HMR_6515: 3-Mercaptopyruvate:Cyanide Sulfurtransferase | 3-Mercaptopyruvate + Sulfite => Pyruvate + Thiosulfate | cytoplasm | - | Mpst or Tst | -
MCPST: 3-mercaptopyruvate sulfurtransferase | 3-Mercaptopyruvate + Hydrogen Cyanide => Proton + Pyruvate + Thiocyanate | cytoplasm | 2.8.1.2 | Mpst | -
3SALATAi: 3-sulfino-alanine transaminase (irreversible) | Proton + 2-Oxoglutarate + 3-Sulfino-L-Alanine => L-Glutamate + 3-Sulfinopyruvate | cytoplasm | 2.6.1.1 | Got1 | -
3SPYRSP: 3-sulfinopyruvate hydrolase (spotaneous reaction) | Water + 3-Sulfinopyruvate => Proton + Pyruvate + Sulfite | cytoplasm | 3.13.1 | - | -
SULFOX: Sulfite oxidase | Water [cytoplasm] + Sulfite [cytoplasm] + 2 Ferricytochrome C [mitochondrion] => 2 Proton [cytoplasm] + Sulfate [cytoplasm] + 2 Ferrocytochrome C [mitochondrion] | several | 1.8.2.1 | Suox | -
METOX: L-Methionine oxidase | Water + Oxygen + L-Methionine => Hydrogen Peroxide + Ammonium + 2-Keto-4-Methylthiobutyrate | cytoplasm | 1.4.3.2 | Il4i1b or Il4i1 | -
AHCi: Adenosylhomocysteinase | Water + S-Adenosyl-L-Homocysteine <=> Adenosine + L-Homocysteine | cytoplasm | 3.3.1.1 | Ahcy or Ahcyl1 | -
CYSTS: Cystathionine beta synthase | L-Serine + L-Homocysteine => Water + L-Cystathionine | cytoplasm | 4.2.1.22 | Cbs | -
CYSTGL: Cystathionine g lyase | Water + L-Cystathionine => Ammonium + L-Cysteine + 2-Oxobutanoate | cytoplasm | 4.4.1.1 | Cth | -
HMR_4701: S-Adenosyl-L-Methionine:Sarcosine N-Methyltransferase | Proton + S-Adenosyl-L-Homocysteine + N,N-Dimethylglycine => S-Adenosyl-L-Methionine + Sarcosine | cytoplasm | - | Sardh or Dmgdh | -
3SALATAim: 3-sulfino-alanine transaminase (irreversible), mitochondrial | Proton + 2-Oxoglutarate + 3-Sulfino-L-Alanine => L-Glutamate + 3-Sulfinopyruvate | mitochondrion | 2.6.1.1 | Got2 | -
3SPYRSPm: 3-sulfinopyruvate hydrolase (spotaneous reaction), mitochondrial | Water + 3-Sulfinopyruvate => Proton + Pyruvate + Sulfite | mitochondrion | 3.13.1 | - | -
r0142: Sulfite:oxygen oxidoreductase Sulfur metabolism EC:1.8.3.1 | Water + Oxygen + Sulfite => Hydrogen Peroxide + Sulfate | mitochondrion | 1.8.3.1 | Suox | -
SERD_L: L-serine deaminase | L-Serine => Pyruvate + Ammonium | cytoplasm | 4.3.1.15, 4.3.1.17, 4.3.1.19 | Sds | -
DKMPPD3_1: Acireductone Synthase (Homo Sapiens) | Water + 2,3-Diketo-5-Methylthio-1-Phosphopentane => Proton + Orthophosphate + 1,2-Dihydroxy-5-(Methylthio)Pent-1-En-3-One | cytoplasm | - | - | -
ACDO: Acireductone dioxygenase | Oxygen + 1,2-Dihydroxy-5-(Methylthio)Pent-1-En-3-One => Proton + Formate + 2-Keto-4-Methylthiobutyrate | cytoplasm | 1.13.11.54 | - | -
HMR_5387: 5- (Methylthio)-2, 3-Dioxopentyl-Phosphate Phosphohydrolase (Isomerizing) | Water + 2,3-Diketo-5-Methylthio-1-Phosphopentane => Orthophosphate + 1,2-Dihydroxy-5-(Methylthio)Pent-1-En-3-One | cytoplasm | - | Enoph1 | -
HMR_5389: 1, 2-Dihydroxy-5- (Methylthio)Pent-1-En-3-One:Oxygen Oxidoreductase (Formate-Forming) | Oxygen + 1,2-Dihydroxy-5-(Methylthio)Pent-1-En-3-One => 2 Proton + Formate + 2-Keto-4-Methylthiobutyrate | cytoplasm | - | Adi1 | -
RE2030M: Amino-Acid N-Acetyltransferase | Acetyl Coenzyme A + L-Methionine <=> Proton + Coenzyme A + N-Acetylmethionine | mitochondrion | 2.3.1.1 | Nags | -

Genes: Ahcy, Ahcyl1, Mat1a, Mat2b, Mat2a, Got1, Hnmt, Sult1a1, Mtr, Mpst, Tst, Txnrd2, Txnrd1, Sardh, Dmgdh, Acy1, Cbs, Got2, Cth, Sds, Suox, Il4i1b, Il4i1, Adi1, Enoph1, Nags